Squalene and cholesterol synthesis in Streptococcus pneumoniae GA44194
Subsystem of AGORA2 Streptococcus pneumoniae GA44194, a genome-scale metabolic model of Streptococcus pneumoniae GA44194, version 2.01. It holds 5 reactions and 5 genes.

reaction | equation | compartment | EC | gene rule | PMID
Hydroxymethylglutaryl CoA synthase | CoA + H+ + Hydroxymethylglutaryl-CoA <-> Acetoacetyl-CoA + Acetyl-CoA + H2O | cytosol | 2.3.3.10 | SPAR80_RS11320 | -
Mevalonate Kinase (ATP) Cytosol | ATP + (R)-mevalonate -> (R)-5-phosphonatomevalonate(3-) + ADP + H+ | cytosol | - | SPAR80_RS05130 | -
Phosphomevalonate Kinase, Cytosol | (R)-5-phosphonatomevalonate(3-) + ATP -> (R)-5-Diphosphomevalonate + ADP | cytosol | - | SPAR80_RS05140 | -
Diphosphomevalonate Decarboxylase, Cytosol | (R)-5-Diphosphomevalonate + ATP -> ADP + CO2 + Isopentenyl diphosphate + phosphate | cytosol | - | SPAR80_RS05135 | -
Isopentenyl-Diphosphate D-Isomerase | Isopentenyl diphosphate <-> Dimethylallyl diphosphate | cytosol | 5.3.3.2 | SPAR80_RS05145 | -

Genes: SPAR80_RS05135, SPAR80_RS11320, SPAR80_RS05145, SPAR80_RS05130, SPAR80_RS05140